One subsystem of 45979.5 (emmamglass/ProbioticsAndWomensHealth), a genome-scale metabolic model of Nocardia pseudobrasiliensis: 4 reactions and 8 genes.
The model file names no subsystems; reactions are grouped by the subsystem or pathway that their identifiers have in BiGG, VMH, KEGG or MetaCyc, so a group may be only a fragment of its pathway.
Identifiers like sgd:ELQ87_05435 are KEGG genes, often of other species, which seem to stand in for this genome's matching genes.

1. cephalosporin C:oxygen oxidoreductase (deaminating), EC 1.4.3.3
   Cephalosporin C + H2O + O2 → 7-(5-Carboxyl-5-oxopentanyl)aminocephalosporinate + NH3 + H2O2  (cytosol)
   Genes: sgd:ELQ87_05435 or sacg:FDZ84_16685

2. N-(5-Amino-5-Carboxypentanoyl)-L-Cysteinyl-D-Valine Synthase, EC 6.3.2.26
   H2O + 3 ATP + L-Cysteine + L-Valine + L-2-Aminoadipate → ACV + 3 PPi + 3 AMP + 6 H+  (cytosol)
   Genes: sct:SCAT_5684 or aab:A4R43_03220 or psuu:Psuf_059700 or amyy:YIM_39185

3. rxn03327, EC 1.21.3.1
   O2 + ACV → Isopenicillin N + 2 H2O  (cytosol)
   Genes: sct:SCAT_5683

4. Cephalosporin-C acetylhdrolase, EC 3.1.1.41
   Cephalosporin C + H2O ⇌ Deacetylcephalosporin C + Acetate + H+  (cytosol)
   Genes: sky:D0C37_30970

Subsystem: Penicillin and cephalosporin biosynthesis